Protein export - Enterobacter sp. SES19
KEGG pathway ente03060
Organism: Enterobacter sp. SES19 (Prokaryotes > Bacteria > Enterobacteria > Enterobacter)
Genes are placed on KEGG's reference pathway by orthology. The organism may not use every step.
Only part of this genome's gene assignments is listed here.
Class: Genetic Information Processing > Folding, sorting and degradation

[Genes]
* ffs (GXP72_05100): signal recognition particle 4.5S RNA [K01983]
* secA (GXP72_03715): preprotein translocase subunit SecA [K03070; EC 7.4.2.8]
* secB (GXP72_00750): protein-export chaperone SecB [K03071]
* secD (GXP72_04850): protein translocase subunit SecD [K03072]
* secE (GXP72_01145): preprotein translocase subunit SecE [K03073]
* secF (GXP72_04855): protein translocase subunit SecF [K03074]
* secG (GXP72_20165): preprotein translocase subunit SecG [K03075]
* secY (GXP72_20770): preprotein translocase subunit SecY [K03076]
* lepB (GXP72_17320): signal peptidase I [K03100; EC 3.4.21.89]
* lspA (GXP72_03420): signal peptidase II [K03101; EC 3.4.23.36]
* ffh (GXP72_17525): signal recognition particle protein [K03106; EC 3.6.5.4]
* ftsY (GXP72_01450): signal recognition particle-docking protein FtsY [K03110]
* tatA (GXP72_21775): Sec-independent protein translocase subunit TatA [K03116]
* tatB (GXP72_21770): Sec-independent protein translocase subunit TatB [K03117]
* tatC (GXP72_21765): Sec-independent protein translocase subunit TatC [K03118]
* yajC (GXP72_04845): preprotein translocase subunit YajC [K03210]
* yidC (GXP72_00200): membrane protein insertase YidC [K03217]
* tatE (GXP72_06080): twin-arginine translocase subunit TatE [K03425]
* secM (GXP72_03710): secA regulator SecM [K13301]
